Lactobacillus rhamnosus strain Lrh7 (Tjmoutinho/Lactobacillus): Tryptophan metabolism
Organism: Lacticaseibacillus rhamnosus
4 reactions and 3 genes.
The model file names no subsystems; reactions are grouped by the subsystem or pathway that their identifiers have in BiGG, VMH, KEGG or MetaCyc, so a group may be only a fragment of its pathway.

reaction | equation | compartment | EC | gene rule | PMID
rxn03366 | H2O + NADP + 5-(2'-Formylethyl)-4,6-dihydroxypicolinate <=> NADPH + 2 H+ + 5-(2'-Carboxyethyl)-4,6-dihydroxypicolinate | cytosol | 1.2.1.- | 47715_._152_._peg_._768 | -
rxn03365 | H2O + NAD + 5-(2'-Formylethyl)-4,6-dihydroxypicolinate <=> NADH + 2 H+ + 5-(2'-Carboxyethyl)-4,6-dihydroxypicolinate | cytosol | 1.2.1.- | 47715_._152_._peg_._768 | -
2-oxoadipate dehydrogenase complex | NAD + CoA + H+ + 2-Oxoadipate <=> NADH + CO2 + Glutaryl-CoA | cytosol | 1.2.4.2, 1.8.1.4, 2.3.1.61 | 47715_._152_._peg_._1904 | -
Indole-3-acetamide amidohydrolase | H2O + Indole-3-acetamide => NH3 + Indoleacetate | cytosol | 3.5.1.4 | 47715_._152_._peg_._2155 | -